One subsystem of DBVPG1373 (cdanielmachado/yeast_36_strains), a genome-scale metabolic model of Saccharomyces cerevisiae S288C: 13 reactions and 73 genes.
The model file names no subsystems; reactions are grouped by the subsystem or pathway that their identifiers have in BiGG, VMH, KEGG or MetaCyc, so a group may be only a fragment of its pathway.

1. ATP synthase  Golgi Apparatus, EC 3.6.3.14
   ADP [golgi apparatus] + 3 H+ [cytosol] + Phosphate [golgi apparatus] => ATP [golgi apparatus] + H2O [golgi apparatus] + 2 H+ [golgi apparatus]
   Genes: VMA11 and STV1 and VMA5 and VMA16 and VMA8 and VMA1 and VMA2 and VMA3 and VMA7 and VMA10 and VMA6 and VMA4 and VMA13

2. ATP synthase  mitochondrial, EC 3.6.3.14
   ADP [mitochondria] + 3 H+ [cytosol] + Phosphate [mitochondria] => ATP [mitochondria] + H2O [mitochondria] + 2 H+ [mitochondria]
   Genes: (ATP4 and ATP14 and ATP2 and ATP5 and ATP16 and ATP1 and ATP6 and ATP8 and OLI1 and ATP3 and INH1 and ATP17 and ATP7 and ATP18 and ATP15) or (ATP15 and ATP19 and ATP14 and ATP2 and TIM11 and INH1 and ATP3 and OLI1 and ATP8 and ATP6 and ATP1 and ATP16 and ATP5 and ATP17 and ATP7 and ATP18 and ATP4 and ATP20)

3. ATP synthase  vacuole, EC 3.6.3.14
   ADP [vacuole] + 3 H+ [cytosol] + Phosphate [vacuole] => ATP [vacuole] + H2O [vacuole] + 2 H+ [vacuole]
   Genes: VMA11 and VPH1 and VMA5 and VMA16 and VMA8 and VMA1 and VMA2 and VMA3 and VMA7 and VMA10 and VMA6 and VMA4 and VMA13

4. Formate  dehydrogenase  cytosolicmitochondrial, EC 1.2.2.1
   Formate [cytosol] + H+ [cytosol] + Ubiquinone 6 [mitochondria] => CO2 [cytosol] + Ubiquinol 6 [mitochondria]

5. Fumarate reductase, EC 1.3.5.1
   FADH2 + Fumarate => FAD + Succinate  (mitochondria)
   Genes: OSM1

6. NADH dehydrogenase  cytosolicmitochondrial, EC 1.6.99.3
   H+ [cytosol] + NADH [cytosol] + Ubiquinone 6 [mitochondria] => NAD+ [cytosol] + Ubiquinol 6 [mitochondria]
   Genes: NDE1 or NDE2

7. NADH dehydrogenase  mitochondrial, EC 1.6.99.3
   H+ + NADH + Ubiquinone 6 => NAD+ + Ubiquinol 6  (mitochondria)
   Genes: NDI1 or ACP1

8. Inorganic diphosphatase, EC 3.6.1.1
   H2O + Diphosphate => H+ + 2 Phosphate  (mitochondria)
   Genes: PPA2

9. Succinate dehydrogenase  ubiquinone 6   mitochondrial, EC 1.3.5.1
   FADH2 + Ubiquinone 6 <=> FAD + Ubiquinol 6  (mitochondria)
   Genes: (SDH2 and SDH4 and SDH1 and SHH3) or (SDH1 and SDH4 and SDH3 and SDH2) or (SDH2 and SDH3 and SDH1 and SHH4) or (SDH3 and SDH4 and SDH9 and SDH2)

10. Thioredoxin reductase (NADPH), EC 1.6.4.5, 1.8.1.9
   H+ + NADPH + Oxidized thioredoxin => NADP+ + Reduced thioredoxin  (cytosol)
   Genes: TRX1 or (TRR1 and TRR1) or (TRR1 and TRX2)

11. Cytochrome c peroxidase  mitochondrial
   2 Ferrocytochrome c C42H53FeN8O6S2 + Hydrogen peroxide => 2 Ferricytochrome c C42H52FeN8O6S2 + 2 H2O  (mitochondria)
   Genes: (CCP1 and CYC1) or (CCP1 and CYC7)

12. Ubiquinol 6 cytochrome c reductase
   2 Ferricytochrome c C42H52FeN8O6S2 [mitochondria] + 1.5 H+ [mitochondria] + Ubiquinol 6 [mitochondria] => 2 Ferrocytochrome c C42H53FeN8O6S2 [mitochondria] + 1.5 H+ [cytosol] + Ubiquinone 6 [mitochondria]
   Genes: (QCR2 and QCR8 and QCR9 and RIP1 and COR1 and COB and QCR7 and QCR6 and QCR10 and CYT1 and CYC7) or (QCR2 and QCR8 and QCR9 and RIP1 and COR1 and COB and QCR7 and QCR6 and QCR10 and CYT1 and CYC1)

13. Cytochrome c oxidase  mitochondrial
   4 Ferrocytochrome c C42H53FeN8O6S2 [mitochondria] + 6 H+ [mitochondria] + O2 [mitochondria] => 4 Ferricytochrome c C42H52FeN8O6S2 [mitochondria] + 2 H2O [mitochondria] + 6 H+ [cytosol]
   Genes: (COX7 and COX12 and COX6 and COX4 and COX3 and COX1 and COX2 and COX9 and COX13 and COX5B and COX8 and CYC1) or (COX5A and COX8 and COX6 and COX4 and COX3 and COX1 and COX2 and COX9 and COX13 and COX12 and COX7 and CYC7) or (COX5A and COX8 and COX6 and COX4 and COX3 and COX1 and COX2 and COX9 and COX13 and COX12 and COX7 and CYC1) or (COX7 and COX12 and COX6 and COX4 and COX3 and COX1 and COX2 and COX9 and COX13 and COX5B and COX8 and CYC7)

Subsystem: Oxidative Phosphorylation